One subsystem of 2702.514 (emmamglass/bacterialvaginosis_interactions), a genome-scale metabolic model of Gardnerella vaginalis: 3 reactions and 2 genes.
The model file names no subsystems; reactions are grouped by the subsystem or pathway that their identifiers have in BiGG, VMH, KEGG or MetaCyc, so a group may be only a fragment of its pathway.
The model names genes by KEGG entries, such as gvg:HMPREF0421_20574. These are probably homologs, not this organism's own genes.

1. Acetate Kinase (Ec:2.7.2.1), EC 2.7.2.15
   Acetate + ATP ⇌ Acetylphosphate + ADP  (cytosol)
   Genes: gvg:HMPREF0421_20574

2. Acetyl-Coa:Phosphate Acetyltransferase, EC 2.3.1.8
   Phosphate + Acetyl-CoA ⇌ CoA + Acetylphosphate  (cytosol)
   Genes: gvh:HMPREF9231_0975

3. Cysteamine:oxygen oxidoreductase, EC 1.13.11.19
   Cysteamine + O2 ⇌ Hypotaurine + H+  (cytosol)

Subsystem: Taurine and hypotaurine metabolism